# Vancomycin resistance - Sphingobium sp. YBL2
KEGG pathway syb01502
Organism: Sphingobium sp. YBL2 (Prokaryotes > Bacteria > Alphaproteobacteria > Sphingobium)
Derived from the reference map by orthology, which does not show that the pathway is active here.
Only part of this genome's gene assignments is listed here.
Class: Human Diseases > Drug resistance: antimicrobial

## Genes
  mraY (TZ53_00940): phospho-N-acetylmuramoyl-pentapeptide-transferase [K01000; EC 2.7.8.13]
  TZ53_18995: alanine racemase [K01775; EC 5.1.1.1]
  TZ53_00905: D-alanine--D-alanine ligase [K01921; EC 6.3.2.4]
  TZ53_13615: phosphoribosylglycinamide synthetase [K01921; EC 6.3.2.4]
  TZ53_00945: UDP-N-acetylmuramoylalanyl-D-glutamyl-2,6-diaminopimelate--D-alanyl-D-alanine ligase [K01929; EC 6.3.2.10]
  TZ53_00925: UDP-diphospho-muramoylpentapeptide beta-N-acetylglucosaminyltransferase [K02563; EC 2.4.1.227]
